One subsystem of Saccharomyces cerevisiae_ActSeekN--2459.900716071449-2881.031673918169 (SandraCastilloPriego/CarveFungi), a genome-scale metabolic model of Saccharomyces cerevisiae: 48 reactions and 3 genes.
The model file names no subsystems; reactions are grouped by the subsystem or pathway that their identifiers have in BiGG, VMH, KEGG or MetaCyc, so a group may be only a fragment of its pathway.

1. 3-oxoacyl-[acyl-carrier-protein] reductase (1.1.1.100)_1, EC 2.3.1.85, 2.3.1.86
   3-oxo-decanoyl-[acp] + NADPH(4-) + H+ → (R)-3-hydroxy-decanoyl-[acp] + NADP(3-)  (cytosol)
   Genes: NP_015093.1
   KEGG R04534

2. enoyl-CoA hydratase (4.2.1.-|2.3.1.-)_1
   (R)-3-hydroxy-decanoyl-[acp] + 2 H+ → H2O + (2E)-decenoyl-[acp]  (cytosol)
   KEGG R07764

3. 3-oxoacyl-[acyl-carrier-protein] reductase (1.1.1.100)_1, EC 2.3.1.85, 2.3.1.86
   3-oxo-decanoyl-[acp] + NADPH(4-) + H+ → (R)-3-hydroxy-decanoyl-[acp] + NADP(3-)  (mitochondrion)
   KEGG R04534

4. enoyl-CoA hydratase (4.2.1.-|2.3.1.-)_1
   (R)-3-hydroxy-decanoyl-[acp] + 2 H+ → H2O + (2E)-decenoyl-[acp]  (mitochondrion)
   KEGG R07764

5. 3-oxoacyl-[acyl-carrier-protein] reductase (1.1.1.100)_1
   3-oxo-stearoyl-[acp] + NADPH(4-) → (R)-3-hydroxy-stearoyl-[acp] + H+ + NADP(3-)  (cytosol)
   KEGG R07763

6. enoyl-CoA hydratase (4.2.1.-|2.3.1.-)_1
   (R)-3-hydroxy-stearoyl-[acp] + 2 H+ → H2O + (2E)-octadecenoyl-[acp]  (cytosol)
   KEGG R07764

7. 3-oxoacyl-[acyl-carrier-protein] reductase (1.1.1.100)_1, EC 2.3.1.85, 2.3.1.86
   3-oxo-octanoyl-[acp] + NADPH(4-) + H+ → (R)-3-hydroxy-octanoyl-[acp] + NADP(3-)  (cytosol)
   Genes: NP_015093.1
   KEGG R04536

8. 3-oxoacyl-[acyl-carrier-protein] reductase (1.1.1.100)_1, EC 2.3.1.85, 2.3.1.86
   3-oxo-octanoyl-[acp] + NADPH(4-) + H+ → (R)-3-hydroxy-octanoyl-[acp] + NADP(3-)  (mitochondrion)
   KEGG R04536

9. acetyl-CoA:carbon-dioxide ligase (ADP-forming) (6.4.1.2)_1, EC 6.3.4.14
   acetyl-CoA(4-) + ATP(4-) + hydrogencarbonate → ADP(3-) + H+ + malonyl-CoA(5-) + phosphate  (cytosol)
   KEGG R00742

10. Malonyl-CoA:[acyl-carrier-protein] S-malonyltransferase (2.3.1.39|2.3.1.85|2.3.1.86|2.3.1.-)_1
   holo-[acp] + malonyl-CoA(5-) ⇌ coenzyme A(4-) + malonyl-[acp]  (cytosol)
   Genes: NP_015093.1 or NP_014864.4
   KEGG R01626

11. acetyl-CoA:[acyl-carrier-protein] S-acetyltransferase (2.3.1.38)_1, EC 2.3.1.85, 2.3.1.86, 2.3.1.-
   acyl-carrier protein + coenzyme A(4-) ⇌ acyl-CoA + holo-[acp] + 2 H+  (cytosol)
   Genes: NP_015093.1
   KEGG R01624

12. [acyl-carrier-protein] S-acetyltransferase (2.3.1.38)_1, EC 2.3.1.85, 2.3.1.86, 2.3.1.-
   holo-[acp] + acetyl-CoA(4-) ⇌ acetyl-[acp] + coenzyme A(4-) + H+  (cytosol)
   Genes: NP_015093.1
   KEGG R01624

13. fatty-acyl-CoA synthase (2.3.1.41|2.3.1.85|2.3.1.86|2.3.1.179|2.3.1.-)_1
   acetyl-[acp] + H+ + malonyl-[acp] → holo-[acp] + acetoacetyl-[acp] + CO2  (cytosol)
   Genes: NP_015093.1
   KEGG R04355

14. [acyl-carrier-protein] S-acyltransferase (3.1.38|2.3.1.85|2.3.1.86|2.3.1.-)_1, EC 2.3.1.38
   butyryl-[acp] + coenzyme A(4-) ⇌ holo-[acp] + butyryl-CoA(4-)  (cytosol)
   Genes: NP_015093.1
   KEGG R01624

15. [acyl-carrier-protein] S-acyltransferase (2.3.1.38|2.3.1.39)_1, EC 2.3.1.85, 2.3.1.86, 2.3.1.-
   decanoyl-[acp] + coenzyme A(4-) ⇌ holo-[acp] + decanoyl-CoA  (cytosol)
   Genes: NP_015093.1
   KEGG R01624

16. [acyl-carrier-protein] S-acyltransferase (2.3.1.38|2.3.1.39)_1, EC 2.3.1.85, 2.3.1.86, 2.3.1.-
   dodecanoyl-[acp] + coenzyme A(4-) ⇌ holo-[acp] + dodecanoyl-CoA  (cytosol)
   Genes: NP_015093.1
   KEGG R01624

17. [acyl-carrier-protein] S-acyltransferase (2.3.1.38|2.3.1.39)_1, EC 2.3.1.85, 2.3.1.86, 2.3.1.-
   palmitoyl-[acp] + coenzyme A(4-) ⇌ holo-[acp] + palmitoyl-CoA(4-)  (cytosol)
   Genes: NP_015093.1
   KEGG R01624

18. [acyl-carrier-protein] S-acyltransferase (2.3.1.38|2.3.1.39)_1, EC 2.3.1.85, 2.3.1.86, 2.3.1.-
   hexanoyl-[acp] + coenzyme A(4-) ⇌ holo-[acp] + hexanoyl-CoA(4-)  (cytosol)
   Genes: NP_015093.1
   KEGG R01624

19. [acyl-carrier-protein] S-acyltransferase (2.3.1.38|2.3.1.39)_1, EC 2.3.1.85, 2.3.1.86, 2.3.1.-
   octanoyl-[acp] + coenzyme A(4-) ⇌ holo-[acp] + octanoyl-CoA(4-)  (cytosol)
   Genes: NP_015093.1
   KEGG R01624

20. [acyl-carrier-protein] S-acyltransferase (2.3.1.38|2.3.1.39)_1, EC 2.3.1.85, 2.3.1.86, 2.3.1.-
   stearoyl-[acp] + coenzyme A(4-) ⇌ holo-[acp] + stearoyl-CoA(4-)  (cytosol)
   Genes: NP_015093.1
   KEGG R01624

21. [acyl-carrier-protein] S-acyltransferase (2.3.1.38|2.3.1.39)_1, EC 2.3.1.85, 2.3.1.86, 2.3.1.-
   tetradecanoyl-[acp] + coenzyme A(4-) ⇌ holo-[acp] + myristoyl-CoA(4-)  (cytosol)
   Genes: NP_015093.1
   KEGG R01624

22. 3-oxoacyl-[acyl-carrier-protein] reductase (1.1.1.100)_1, EC 2.3.1.85, 2.3.1.86
   acetoacetyl-[acp] + NADPH(4-) → (R)-3-hydroxy-butanoyl-[acp] + NADP(3-)  (cytosol)
   Genes: NP_015093.1
   KEGG R04533

23. Decanoyl-[acyl-carrier protein]:malonyl-[acyl-carrier-protein] C-acyltransferase (decarboxylating) (2.3.1.41)_1, EC 2.3.1.85, 2.3.1.86, 2.3.1.179, 2.3.1.-
   decanoyl-[acp] + malonyl-[acp] → 3-oxo-dodecanoyl-[acp] + holo-[acp] + CO2 + H+  (cytosol)
   Genes: NP_015093.1
   KEGG R04963

24. 3-oxoacyl-[acyl-carrier-protein] reductase (1.1.1.100)_1, EC 2.3.1.85, 2.3.1.86
   3-oxo-dodecanoyl-[acp] + NADPH(4-) → (R)-3-hydroxy-dodecanoyl-[acp] + 2 H+ + NADP(3-)  (cytosol)
   Genes: NP_015093.1
   KEGG R04964

25. enoyl-CoA hydratase (4.2.1.-|2.3.1.-)_1
   (R)-3-hydroxy-dodecanoyl-[acp] + 2 H+ → H2O + (2E)-dodecenoyl-[acp]  (cytosol)
   KEGG R07764

26. dodecanoyl-[acyl-carrier-protein]:malonyl-[acyl-carrier-protein] C-acyltransferase (decarboxylating) (2.3.1.41)_1, EC 2.3.1.85, 2.3.1.86, 2.3.1.179, 2.3.1.-
   dodecanoyl-[acp] + malonyl-[acp] → 3-oxo-tetradecanoyl-[acp] + holo-[acp] + CO2 + 3 H+  (cytosol)
   Genes: NP_015093.1
   KEGG R04726

27. 3-oxoacyl-[acyl-carrier-protein] reductase (1.1.1.100)_1, EC 2.3.1.85, 2.3.1.86
   3-oxo-tetradecanoyl-[acp] + NADPH(4-) → (R)-3-hydroxy-tetradecanoyl-[acp] + H+ + NADP(3-)  (cytosol)
   Genes: NP_015093.1
   KEGG R04566

28. enoyl-CoA hydratase (4.2.1.-|2.3.1.-)_1
   (R)-3-hydroxy-tetradecanoyl-[acp] + 4 H+ → H2O + (2E)-tetradecenoyl-[acp]  (cytosol)
   KEGG R07764

29. butyryl-[acyl-carrier protein]:malonyl-[acyl-carrier-protein] C-acyltransferase (decarboxylating) (2.3.1.41)_1, EC 2.3.1.85, 2.3.1.86, 2.3.1.179, 2.3.1.-
   butyryl-[acp] + malonyl-[acp] + H+ → 3-oxo-hexanoyl-[acp] + holo-[acp] + CO2  (cytosol)
   Genes: NP_015093.1
   KEGG R04952

30. 3-oxoacyl-[acyl-carrier-protein] reductase (1.1.1.100)_1, EC 2.3.1.85, 2.3.1.86
   3-oxo-hexanoyl-[acp] + NADPH(4-) + H+ → (R)-3-hydroxy-hexanoyl-[acp] + NADP(3-)  (cytosol)
   Genes: NP_015093.1
   KEGG R04952

31. Tetradecanoyl-[acyl-carrier protein]:malonyl-[acyl-carrier-protein] C-acyltransferase (decarboxylating) (2.3.1.86)_1, EC 2.3.1.41, 2.3.1.85, 2.3.1.179, 2.3.1.-
   tetradecanoyl-[acp] + malonyl-[acp] + H+ → 3-oxo-hexadecanoyl-[acp] + holo-[acp] + CO2  (cytosol)
   Genes: NP_015093.1
   KEGG R04968

32. 3-oxoacyl-[acyl-carrier-protein] reductase (1.1.1.100)_1, EC 2.3.1.85, 2.3.1.86
   3-oxo-hexadecanoyl-[acp] + NADPH(4-) → (R)-3-hydroxy-palmitoyl-[acp] + 3 H+ + NADP(3-)  (cytosol)
   Genes: NP_015093.1
   KEGG R04543

33. enoyl-CoA hydratase (4.2.1.-|2.3.1.-)_1
   (R)-3-hydroxy-palmitoyl-[acp] + 2 H+ → H2O + (2E)-hexadecenoyl-[acp]  (cytosol)
   KEGG R07764

34. acetyl-CoA:carbon-dioxide ligase (ADP-forming) (6.4.1.2)_1, EC 6.3.4.14
   acetyl-CoA(4-) + ATP(4-) + hydrogencarbonate → ADP(3-) + H+ + malonyl-CoA(5-) + phosphate  (mitochondrion)
   KEGG R00742

35. Malonyl-CoA:[acyl-carrier-protein] S-malonyltransferase (2.3.1.39|2.3.1.85|2.3.1.86|2.3.1.-)_1
   holo-[acp] + malonyl-CoA(5-) ⇌ coenzyme A(4-) + malonyl-[acp]  (mitochondrion)
   KEGG R01626

36. [acyl-carrier-protein] S-acetyltransferase (2.3.1.38)_1, EC 2.3.1.85, 2.3.1.86, 2.3.1.-
   holo-[acp] + acetyl-CoA(4-) ⇌ acetyl-[acp] + coenzyme A(4-) + H+  (mitochondrion)
   KEGG R01624

37. fatty-acyl-CoA synthase (2.3.1.41|2.3.1.85|2.3.1.86|2.3.1.179|2.3.1.-)_1
   acetyl-[acp] + H+ + malonyl-[acp] → holo-[acp] + acetoacetyl-[acp] + CO2  (mitochondrion)
   Genes: NP_010983.2
   KEGG R04355

38. [acyl-carrier-protein] S-acyltransferase (2.3.1.38|2.3.1.39)_1, EC 2.3.1.85, 2.3.1.86, 2.3.1.-
   decanoyl-[acp] + coenzyme A(4-) ⇌ holo-[acp] + decanoyl-CoA  (mitochondrion)
   KEGG R01624

39. [acyl-carrier-protein] S-acyltransferase (2.3.1.38|2.3.1.39)_1, EC 2.3.1.85, 2.3.1.86, 2.3.1.-
   dodecanoyl-[acp] + coenzyme A(4-) ⇌ holo-[acp] + dodecanoyl-CoA  (mitochondrion)
   KEGG R01624

40. 3-oxoacyl-[acyl-carrier-protein] reductase (1.1.1.100)_1, EC 2.3.1.85, 2.3.1.86
   acetoacetyl-[acp] + NADPH(4-) → (R)-3-hydroxy-butanoyl-[acp] + NADP(3-)  (mitochondrion)
   KEGG R04533

41. Decanoyl-[acyl-carrier protein]:malonyl-[acyl-carrier-protein] C-acyltransferase (decarboxylating) (2.3.1.41)_1, EC 2.3.1.85, 2.3.1.86, 2.3.1.179, 2.3.1.-
   decanoyl-[acp] + malonyl-[acp] → 3-oxo-dodecanoyl-[acp] + holo-[acp] + CO2 + H+  (mitochondrion)
   Genes: NP_010983.2
   KEGG R04963

42. 3-oxoacyl-[acyl-carrier-protein] reductase (1.1.1.100)_1, EC 2.3.1.85, 2.3.1.86
   3-oxo-dodecanoyl-[acp] + NADPH(4-) → (R)-3-hydroxy-dodecanoyl-[acp] + 2 H+ + NADP(3-)  (mitochondrion)
   KEGG R04964

43. enoyl-CoA hydratase (4.2.1.-|2.3.1.-)_1
   (R)-3-hydroxy-dodecanoyl-[acp] + 2 H+ → H2O + (2E)-dodecenoyl-[acp]  (mitochondrion)
   KEGG R07764

44. dodecanoyl-[acyl-carrier-protein]:malonyl-[acyl-carrier-protein] C-acyltransferase (decarboxylating) (2.3.1.41)_1, EC 2.3.1.85, 2.3.1.86, 2.3.1.179, 2.3.1.-
   dodecanoyl-[acp] + malonyl-[acp] → 3-oxo-tetradecanoyl-[acp] + holo-[acp] + CO2 + 3 H+  (mitochondrion)
   Genes: NP_010983.2
   KEGG R04726

45. 3-oxoacyl-[acyl-carrier-protein] reductase (1.1.1.100)_1, EC 2.3.1.85, 2.3.1.86
   3-oxo-tetradecanoyl-[acp] + NADPH(4-) → (R)-3-hydroxy-tetradecanoyl-[acp] + H+ + NADP(3-)  (mitochondrion)
   KEGG R04566

46. enoyl-CoA hydratase (4.2.1.-|2.3.1.-)_1
   (R)-3-hydroxy-tetradecanoyl-[acp] + 4 H+ → H2O + (2E)-tetradecenoyl-[acp]  (mitochondrion)
   KEGG R07764

47. butyryl-[acyl-carrier protein]:malonyl-[acyl-carrier-protein] C-acyltransferase (decarboxylating) (2.3.1.41)_1, EC 2.3.1.85, 2.3.1.86, 2.3.1.179, 2.3.1.-
   butyryl-[acp] + malonyl-[acp] + H+ → 3-oxo-hexanoyl-[acp] + holo-[acp] + CO2  (mitochondrion)
   Genes: NP_010983.2
   KEGG R04952

48. 3-oxoacyl-[acyl-carrier-protein] reductase (1.1.1.100)_1, EC 2.3.1.85, 2.3.1.86
   3-oxo-hexanoyl-[acp] + NADPH(4-) + H+ → (R)-3-hydroxy-hexanoyl-[acp] + NADP(3-)  (mitochondrion)
   KEGG R04952

Genes: NP_015093.1, NP_014864.4, NP_010983.2

Subsystem: Fatty acid biosynthesis